Roseobacter-litoralis-strain-B14-M9 (27410/27410-2020-group-project-group11_-roseobacter): Carbohydrates and related molecules
Organism: Roseobacter litoralis
12 reactions and 11 genes.
The model file names no subsystems; reactions are grouped by the subsystem or pathway that their identifiers have in BiGG, VMH, KEGG or MetaCyc, so a group may be only a fragment of its pathway.

1. Aldehyde dehydrogenase  propanal  NAD
   H2O + Nicotinamide adenine dinucleotide + Propanal → 2 H+ + Nicotinamide adenine dinucleotide - reduced + Propionate (n-C3:0)  (cytosol)
   Genes: WP_187430337.1

2. Aldehyde dehydrogenase  aminoacetaldehyde  NAD
   H2O + Nicotinamide adenine dinucleotide + Aminoacetaldehyde → Glycine + H+ + Nicotinamide adenine dinucleotide - reduced  (cytosol)
   Genes: WP_187430337.1

3. Aldehyde dehydrogenase  hexanal  NAD, EC 1.2.1.3, 1.2.1.36, 1.2.1.48
   H2O + Nicotinamide adenine dinucleotide + Hexanal → 2 H+ + Hexanoate (n-C6:0) + Nicotinamide adenine dinucleotide - reduced  (cytosol)
   Genes: WP_187430337.1

4. FORAMD, EC 3.5.1.49
   H2O + Formamide → Formate + Ammonium  (cytosol)
   Genes: WP_187429558.1 or WP_187431787.1

5. Galactarate dehydratase, EC 4.2.1.42
   D Galactarate → H2O + 5 Dehydro 4 deoxy D glucarate  (cytosol)
   Genes: WP_187428257.1

6. 5 dehydro 4 deoxyglucarate aldolase, EC 4.1.2.20
   5 Dehydro 4 deoxy D glucarate → Pyruvate + 2 Hydroxy 3 oxopropanoate  (cytosol)

7. 2 hydroxy 3 oxopropionate reductase  NAD, EC 1.1.1, 1.1.1.60
   (R)-Glycerate + Nicotinamide adenine dinucleotide ⇌ H+ + Nicotinamide adenine dinucleotide - reduced + 2 Hydroxy 3 oxopropanoate  (cytosol)
   Genes: WP_187430605.1

8. Inositol catabolic reactions  lumped
   ATP + 2-Inosose → ADP + Dihydroxyacetone phosphate + 2 H+ + Malonate semialdehyde  (cytosol)
   Genes: WP_187430862.1 and WP_187430863.1 and WP_187430864.1 and WP_187430865.1

9. Methyl cis aconitase
   2-Methylcitrate ⇌ Methylisocitrate  (cytosol)

10. Maltodextrin glucosidase  dextrin
   2 H2O + Dextrin → 2 D-Glucose  (cytosol)
   Genes: WP_187429190.1

11. Salicin 6 phosphate glucohydrolase, EC 3.2.1.86
   H2O + Salicin 6-phosphate → D-Glucose 6-phosphate + 2 Hydroxymethyl phenol  (cytosol)

12. Tartrate decarboxylase, EC 4.1.1.73
   H+ + L-tartrate → CO2 + (R)-Glycerate  (cytosol)
   Genes: WP_187429783.1